One subsystem of blankName (QuantitativeBiology/ai-hackathon-humangem), a genome-scale metabolic model of Homo sapiens: 33 reactions and 16 genes.

1. MAR01847, EC 3.1.6.2
   H2O + sulfoglycolithocholate => glycolithocholate + H+ + sulfate  (cytosol)
   Genes: STS
   Evidence: PMID 1606923, 10049998

2. Cholate:CoA ligase (AMP-forming), EC 6.2.1.7
   ATP + cholate + CoA => AMP + choloyl-CoA + PPi  (endoplasmic reticulum)
   Genes: SLC27A5 or SLC27A2
   Evidence: PMID 10749848, 10884298, 438652

3. MAR01875
   cholate [extracellular] + GSH [cytosol] + HCO3- [cytosol] <=> cholate [cytosol] + GSH [extracellular] + HCO3- [extracellular]
   Genes: SLC7A9 or SLCO1A2 or SLCO1B3
   Evidence: PMID 11076394, 11076396, 14579113

4. MAR01880
   cholate [extracellular] + glutathionyl-leukotriene C4 [cytosol] + HCO3- [cytosol] <=> cholate [cytosol] + glutathionyl-leukotriene C4 [extracellular] + HCO3- [extracellular]
   Genes: SLC7A9 or SLCO1A2 or SLCO1B3
   Evidence: PMID 11076394, 11076396, 14579113

5. MAR01881
   cholate [extracellular] + HCO3- [cytosol] + S-glutathionyl-2-4-dinitrobenzene [cytosol] <=> cholate [cytosol] + HCO3- [extracellular] + S-glutathionyl-2-4-dinitrobenzene [extracellular]
   Genes: SLC7A9 or SLCO1A2 or SLCO1B3
   Evidence: PMID 11076394, 11076396, 14579113

6. MAR01882
   cholate [extracellular] + HCO3- [cytosol] + S-glutathionyl-ethacrynic acid [cytosol] <=> cholate [cytosol] + HCO3- [extracellular] + S-glutathionyl-ethacrynic acid [extracellular]
   Genes: SLC7A9 or SLCO1A2 or SLCO1B3
   Evidence: PMID 11076394, 11076396, 14579113

7. MAR01876
   glycocholate [extracellular] + GSH [cytosol] + HCO3- [cytosol] <=> glycocholate [cytosol] + GSH [extracellular] + HCO3- [extracellular]
   Genes: SLC7A9 or SLCO1A2 or SLCO1B3
   Evidence: PMID 11076394, 11076396, 14579113

8. MAR01868
   ATP [cytosol] + glycocholate [cytosol] + H2O [cytosol] => ADP [cytosol] + glycocholate [extracellular] + H+ [cytosol] + Pi [cytosol]
   Genes: ABCB11 or ABCC3 or ABCC4 or SLC51A or SLC51B or ABCC11
   Evidence: PMID 12663868, 17404808, 11076396

9. MAR01862
   glycocholate [extracellular] + Na+ [extracellular] => glycocholate [cytosol] + Na+ [cytosol]
   Genes: SLC10A1 or SLC10A2
   Evidence: PMID 15297262

10. MAR01883
   glutathionyl-leukotriene C4 [cytosol] + glycocholate [extracellular] + HCO3- [cytosol] <=> glutathionyl-leukotriene C4 [extracellular] + glycocholate [cytosol] + HCO3- [extracellular]
   Genes: SLC7A9 or SLCO1A2 or SLCO1B3
   Evidence: PMID 11076394, 11076396, 14579113

11. MAR01886
   chenodiol [extracellular] + glutathionyl-leukotriene C4 [cytosol] + HCO3- [cytosol] <=> chenodiol [cytosol] + glutathionyl-leukotriene C4 [extracellular] + HCO3- [extracellular]
   Genes: SLC7A9 or SLCO1A2 or SLCO1B3
   Evidence: PMID 11076394, 11076396, 14579113

12. MAR01853
   ATP [cytosol] + chenodiol [cytosol] + H2O [cytosol] => ADP [cytosol] + chenodiol [extracellular] + H+ [cytosol] + Pi [cytosol]
   Genes: ABCC2 or ABCC1
   Evidence: PMID 14716480, 15209530, 15297262

13. MAR01864
   chenodiol [extracellular] + 2 Na+ [extracellular] => chenodiol [cytosol] + 2 Na+ [cytosol]
   Genes: SLC10A1 or SLC10A2
   Evidence: PMID 11076396, 11819755, 17404808, 6384004

14. MAR01887
   chenodiol [extracellular] + HCO3- [cytosol] + S-glutathionyl-2-4-dinitrobenzene [cytosol] <=> chenodiol [cytosol] + HCO3- [extracellular] + S-glutathionyl-2-4-dinitrobenzene [extracellular]
   Genes: SLC7A9 or SLCO1A2 or SLCO1B3
   Evidence: PMID 11076394, 11076396, 14579113

15. MAR01888
   chenodiol [extracellular] + HCO3- [cytosol] + S-glutathionyl-ethacrynic acid [cytosol] <=> chenodiol [cytosol] + HCO3- [extracellular] + S-glutathionyl-ethacrynic acid [extracellular]
   Genes: SLC7A9 or SLCO1A2 or SLCO1B3
   Evidence: PMID 11076394, 11076396, 14579113

16. MAR01877
   GSH [cytosol] + HCO3- [cytosol] + taurocholate [extracellular] <=> GSH [extracellular] + HCO3- [extracellular] + taurocholate [cytosol]
   Genes: SLC7A9 or SLCO1A2 or SLCO1B3
   Evidence: PMID 11076394, 11076396, 14579113

17. MAR01879
   GSH [cytosol] + HCO3- [cytosol] + taurochenodeoxycholate [extracellular] <=> GSH [extracellular] + HCO3- [extracellular] + taurochenodeoxycholate [cytosol]
   Genes: SLC7A9 or SLCO1A2 or SLCO1B3
   Evidence: PMID 11076394, 11076396, 14579113

18. MAR01884
   glycocholate [extracellular] + HCO3- [cytosol] + S-glutathionyl-2-4-dinitrobenzene [cytosol] <=> glycocholate [cytosol] + HCO3- [extracellular] + S-glutathionyl-2-4-dinitrobenzene [extracellular]
   Genes: SLC7A9 or SLCO1A2 or SLCO1B3
   Evidence: PMID 11076394, 11076396, 14579113

19. MAR01885
   glycocholate [extracellular] + HCO3- [cytosol] + S-glutathionyl-ethacrynic acid [cytosol] <=> glycocholate [cytosol] + HCO3- [extracellular] + S-glutathionyl-ethacrynic acid [extracellular]
   Genes: SLC7A9 or SLCO1A2 or SLCO1B3
   Evidence: PMID 11076394, 11076396, 14579113

20. MAR01889
   glutathionyl-leukotriene C4 [cytosol] + HCO3- [cytosol] + taurocholate [extracellular] <=> glutathionyl-leukotriene C4 [extracellular] + HCO3- [extracellular] + taurocholate [cytosol]
   Genes: SLC7A9 or SLCO1A2 or SLCO1B3
   Evidence: PMID 11076394, 11076396, 14579113

21. MAR01892
   glutathionyl-leukotriene C4 [cytosol] + HCO3- [cytosol] + taurochenodeoxycholate [extracellular] <=> glutathionyl-leukotriene C4 [extracellular] + HCO3- [extracellular] + taurochenodeoxycholate [cytosol]
   Genes: SLC7A9 or SLCO1A2 or SLCO1B3
   Evidence: PMID 11076394, 11076396, 14579113

22. MAR01890
   HCO3- [cytosol] + S-glutathionyl-2-4-dinitrobenzene [cytosol] + taurocholate [extracellular] <=> HCO3- [extracellular] + S-glutathionyl-2-4-dinitrobenzene [extracellular] + taurocholate [cytosol]
   Genes: SLC7A9 or SLCO1A2 or SLCO1B3
   Evidence: PMID 11076394, 11076396, 14579113

23. MAR01891
   HCO3- [cytosol] + S-glutathionyl-ethacrynic acid [cytosol] + taurocholate [extracellular] <=> HCO3- [extracellular] + S-glutathionyl-ethacrynic acid [extracellular] + taurocholate [cytosol]
   Genes: SLC7A9 or SLCO1A2 or SLCO1B3
   Evidence: PMID 11076394, 11076396, 14579113

24. MAR01893
   HCO3- [cytosol] + S-glutathionyl-2-4-dinitrobenzene [cytosol] + taurochenodeoxycholate [extracellular] <=> HCO3- [extracellular] + S-glutathionyl-2-4-dinitrobenzene [extracellular] + taurochenodeoxycholate [cytosol]
   Genes: SLC7A9 or SLCO1A2 or SLCO1B3
   Evidence: PMID 11076394, 11076396, 14579113

25. MAR01894
   HCO3- [cytosol] + S-glutathionyl-ethacrynic acid [cytosol] + taurochenodeoxycholate [extracellular] <=> HCO3- [extracellular] + S-glutathionyl-ethacrynic acid [extracellular] + taurochenodeoxycholate [cytosol]
   Genes: SLC7A9 or SLCO1A2 or SLCO1B3
   Evidence: PMID 11076394, 11076396, 14579113

26. MAR01872
   ATP [cytosol] + H2O [cytosol] + taurochenodeoxycholate [cytosol] => ADP [cytosol] + H+ [cytosol] + Pi [cytosol] + taurochenodeoxycholate [extracellular]
   Genes: ABCB11 or ABCC1 or ABCC3 or ABCC4 or SLC51A or SLC51B
   Evidence: PMID 12663868, 17404808, 11076396

27. MAR01866
   2 Na+ [extracellular] + taurochenodeoxycholate [extracellular] => 2 Na+ [cytosol] + taurochenodeoxycholate [cytosol]
   Genes: SLC10A1 or SLC10A2
   Evidence: PMID 11076396, 11819755, 17404808, 6384004

28. MAR01870
   ATP [cytosol] + H2O [cytosol] + taurocholate [cytosol] => ADP [cytosol] + H+ [cytosol] + Pi [cytosol] + taurocholate [extracellular]
   Genes: ABCB11 or ABCC3 or ABCC4 or SLC51A or SLC51B or ABCC11
   Evidence: PMID 12663868, 17404808, 11076396

29. MAR01865
   2 Na+ [extracellular] + taurocholate [extracellular] => 2 Na+ [cytosol] + taurocholate [cytosol]
   Genes: SLC10A1 or SLC10A2
   Evidence: PMID 11076396, 11819755, 17404808, 6384004

30. MAR01863
   glycocholate [extracellular] + 2 Na+ [extracellular] => glycocholate [cytosol] + 2 Na+ [cytosol]
   Genes: SLC10A1 or SLC10A2
   Evidence: PMID 11076396, 11819755, 17404808, 6384004

31. MAR01896
   ATP [cytosol] + bilirubin-bisglucuronoside [cytosol] + H2O [cytosol] => ADP [cytosol] + bilirubin-bisglucuronoside [extracellular] + H+ [cytosol] + Pi [cytosol]
   Genes: ABCC2 or ABCC1 or ABCC3
   Evidence: PMID 16983557, 16847695

32. MAR01867
   glycochenodeoxycholate [extracellular] + 2 Na+ [extracellular] => glycochenodeoxycholate [cytosol] + 2 Na+ [cytosol]
   Genes: SLC10A1 or SLC10A2
   Evidence: PMID 11076396, 11819755, 17404808, 6384004

33. MAR01874
   ATP [cytosol] + glycochenodeoxycholate [cytosol] + H2O [cytosol] => ADP [cytosol] + glycochenodeoxycholate [extracellular] + H+ [cytosol] + Pi [cytosol]
   Genes: ABCB11 or ABCC3 or ABCC4 or SLC51A or SLC51B
   Evidence: PMID 12663868, 17404808, 11076396

Subsystem: Bile acid recycling